Glycine, serine and threonine metabolism in an organism or community that the file does not name
Subsystem of GCF_001421785 (apachecolab/GEM-Generation-Pipeline), a genome-scale metabolic model of an organism or community that the file does not name. It holds 3 reactions and 3 genes.
The model file names no subsystems; reactions are grouped by the subsystem or pathway that their identifiers have in BiGG, VMH, KEGG or MetaCyc, so a group may be only a fragment of its pathway.

1. ALAS
   Glycine + H+ + Succinyl-CoA <-> 5-Amino-4-oxopentanoate + CO2 + CoA  (cytosol)

2. Glycine-cleavage complex, EC 1.4.4.2
   Glycine + H+ + Lipoylprotein S2X -> S Aminomethyldihydrolipoylprotein CH6NS2X + CO2  (cytosol)
   Genes: WP_056422191.1 or (WP_056422188.1 and WP_056422191.1)

3. 2-Oxobutanoate dehydrogenase, cytosolic
   2-Oxobutanoate + CoA + NAD+ -> CO2 + NADH + Propanoyl-CoA  (cytosol)
   Genes: WP_235523964.1